Purine synthesis in Streptococcus agalactiae FSL S3 586
Subsystem of AGORA2 Streptococcus agalactiae FSL S3 586, a genome-scale metabolic model of Streptococcus agalactiae FSL S3 586, version 2.01. It holds 11 reactions and 11 genes.

- N6-(1,2-Dicarboxyethyl)-AMP <=> AMP + Fumarate in the cytosol. adenylsuccinate lyase (EC 4.3.2.2), encoded by (SAG0014_RS22530 or WP_000572889.1) or (SAG0014_RS22530 or WP_000572889.1). Rhea 16856; KEGG R01083; MetaNetX MNXR95493.
- (S)-2-[5-Amino-1-(5-phospho-D-ribosyl)imidazole-4-carboxamido]succinate <=> 5-Amino-1-(5-Phospho-D-ribosyl)imidazole-4-carboxamide + Fumarate in the cytosol. adenylosuccinate lyase (EC 4.3.2.2), encoded by (WP_000572889.1 or SAG0014_RS22530) or (SAG0014_RS22530 or WP_000572889.1). MetaNetX MNXR95494.
- 10-Formyltetrahydrofolate + 5-Amino-1-(5-Phospho-D-ribosyl)imidazole-4-carboxamide <=> 5-Formamido-1-(5-phospho-D-ribosyl)imidazole-4-carboxamide + 5,6,7,8-Tetrahydrofolate in the cytosol. Phosphoribosylaminoimidazolecarboxamide Formyltransferase (EC 2.1.2.3), encoded by 1154776.3.1844_12.peg. Rhea 22195; KEGG R04560; MetaNetX MNXR95639.
- H2O + IMP <=> 5-Formamido-1-(5-phospho-D-ribosyl)imidazole-4-carboxamide in the cytosol. IMP Cyclohydrolase (EC 2.1.2.3, 3.5.4.10), encoded by 1154776.3.1844_12.peg. Rhea 18448; KEGG R01127; MetaNetX MNXR100783.
- L-glutamine + H2O + 5-Phospho-alpha-D-ribose 1-diphosphate => L-glutamate + Diphosphate + 5-Phospho-beta-D-ribosylamine in the cytosol. Glutamine Phosphoribosyldiphosphate Amidotransferase (EC 2.4.2.14), encoded by 1154776.3.1848.peg. Rhea 14908; KEGG R01072; MetaNetX MNXR100287.
- ATP + Glycine + 5-Phospho-beta-D-ribosylamine => ADP + N1-(5-Phospho-D-ribosyl)glycinamide + H+ + phosphate in the cytosol. phosphoribosylglycinamide synthetase (EC 6.3.4.13), encoded by 1154776.3.1831.peg. MetaNetX MNXR69784.
- 10-Formyltetrahydrofolate + N1-(5-Phospho-D-ribosyl)glycinamide => N2-Formyl-N1-(5-phospho-D-ribosyl)glycinamide + H+ + 5,6,7,8-Tetrahydrofolate in the cytosol. phosphoribosylglycinamide formyltransferase, irreversible (EC 2.1.2.2), encoded by 1154776.3.1846_3.peg. MetaNetX MNXR2551.
- ATP + N2-Formyl-N1-(5-phospho-D-ribosyl)glycinamide + L-glutamine + H2O => ADP + 2-(Formamido)-N1-(5-phospho-D-ribosyl)acetamidine + L-glutamate + H+ + phosphate in the cytosol. Phosphoribosylformylglycinamidine Synthase (EC 6.3.5.3), encoded by 1154776.3.1849_5_6.peg or 1154776.3.1849_5_6.peg. MetaNetX MNXR103165.
- ATP + 2-(Formamido)-N1-(5-phospho-D-ribosyl)acetamidine => ADP + 5-amino-1-(5-phospho-D-ribosyl)imidazole + 2 H+ + phosphate in the cytosol. phosphoribosylaminoimidazole synthase (EC 6.3.3.1), encoded by 1154776.3.1847_8.peg. MetaNetX MNXR103157.
- 5-amino-1-(5-phospho-D-ribosyl)imidazole + ATP + Bicarbonate => 5-amino-1-(5-phospho-D-ribosyl)imidazole-4-carboxylate + ADP + H+ + phosphate in the cytosol. Phosphoribosylaminoimidazole carboxylase (EC 4.1.1.21), encoded by 1154776.3.1829_9.peg or 1154776.3.1830_22.peg. MetaNetX MNXR79878.
- 5-amino-1-(5-phospho-D-ribosyl)imidazole-4-carboxylate + L-aspartate + ATP => (S)-2-[5-Amino-1-(5-phospho-D-ribosyl)imidazole-4-carboxamido]succinate + ADP + H+ + phosphate in the cytosol. phosphoribosylaminoimidazolesuccinocarboxamide synthase (EC 6.3.2.6), encoded by 1154776.3.1850_10.peg. MetaNetX MNXR103158.

Genes: SAG0014_RS22530, WP_000572889.1, 1154776.3.1844_12.peg, 1154776.3.1829_9.peg, 1154776.3.1830_22.peg, 1154776.3.1846_3.peg, 1154776.3.1848.peg, 1154776.3.1831.peg, 1154776.3.1847_8.peg, 1154776.3.1850_10.peg, 1154776.3.1849_5_6.peg